One subsystem of Thalassiosira pseudonana CCMP 1335, acclimated to 200 umol photons m-2 s-1 (jzavorskas/GCB_Diatom), a genome-scale metabolic model of Thalassiosira pseudonana: 23 reactions and 15 genes.

- L-Threonine => NH4+ + 2-Oxobutanoate in the mitochondria. threonine ammonia-lyase (EC 4.3.1.19), encoded by G_Thaps3a_24447 [Thaps3a_24447] or G_Thaps3a_14147 [Thaps3a_14147]. NOTES: Schober, et al. (2019) verified Thaps3a_14147 localization to mitochondria.
KEGG: R00996
BIOCYC: THREDEHYD-RXN
REFERENCES: 10.1093/pcp/pcz097
MNXR: MNXR5058
- (R)-3-Hydroxy-3-methyl-2-oxopentanoate <=> (S)-2-Aceto-2-hydroxybutanoate in the plastid. (S)-2-Aceto-2-hydroxybutanoate:NADP+ oxidoreductase (isomerizing) (EC 1.1.1.86), encoded by G_Thaps3a_23228 [Thaps3a_23228]. KEGG: R05069
BIOCYC: RXN-14106
MNXR: MNXR76597
- H+ + NADPH + (R)-3-Hydroxy-3-methyl-2-oxopentanoate => NADP+ + (R)-2,3-Dihydroxy-3-methylpentanoate in the plastid. (R)-2,3-Dihydroxy-3-methylpentanoate:NADP+ oxidoreductase (isomerizing) (EC 1.1.1.86), encoded by G_Thaps3a_23228 [Thaps3a_23228]. KEGG: R05068
MNXR: MNXR83171
- (R)-2,3-Dihydroxy-3-methylpentanoate => H2O + (S)-3-Methyl-2-oxopentanoic acid in the plastid. 2,3-dihydroxyisovalerate dehydratase (EC 4.2.1.9), encoded by G_Thaps3a_27997 [Thaps3a_27997]. KEGG: R05070
BIOCYC: DIHYDROXYMETVALDEHYDRAT-RXN
MNXR: MNXR1536
- L-Glutamate + (S)-3-Methyl-2-oxopentanoic acid <=> 2-Oxoglutarate + L-Isoleucine in the plastid. L-Isoleucine:2-oxoglutarate aminotransferase (EC 2.6.1.42), encoded by G_Thaps3a_21813 [Thaps3a_21813]. KEGG: R02199
BIOCYC: BRANCHED-CHAINAMINOTRANSFERILEU-RXN
MNXR: MNXR31743
- 2-Oxoglutarate + L-Valine <=> L-Glutamate + 3-Methyl-2-oxobutanoic acid in the plastid. L-Valine:2-oxoglutarate aminotransferase (EC 2.6.1.42), encoded by G_Thaps3a_21813 [Thaps3a_21813]. KEGG: R01214
BIOCYC: BRANCHED-CHAINAMINOTRANSFERVAL-RXN
MNXR: MNXR32586
- H2O + Acetyl-CoA + 3-Methyl-2-oxobutanoic acid => H+ + CoA + 3-Carboxy-3-hydroxy-4-methylpentanoate in the plastid. 2-isopropylmalate synthase (EC 2.3.3.13), encoded by G_Thaps3a_20928 [Thaps3a_20928]. KEGG: R01213
BIOCYC: 2-ISOPROPYLMALATESYN-RXN
MNXR: MNXR3135
- 3-Carboxy-3-hydroxy-4-methylpentanoate => H2O + 2-Isopropylmaleate in the plastid. 2-Isopropylmalate hydro-lyase (EC 4.2.1.33), encoded by G_Thaps3a_25310 [Thaps3a_25310]. KEGG: R03968
BIOCYC: 3-ISOPROPYLMALISOM-RXN
MNXR: MNXR3134
- H2O + 2-Isopropylmaleate => 3-Carboxy-2-hydroxy-4-methylpentanoate in the plastid. 2-Isopropylmalate hydro-lyase (EC 4.2.1.33), encoded by G_Thaps3a_25310 [Thaps3a_25310]. KEGG: R03968
BIOCYC: 3-ISOPROPYLMALISOM-RXN
MNXR: MNXR3134
- NAD+ + 3-Carboxy-2-hydroxy-4-methylpentanoate => H+ + NADH + 3-Carboxy-4-methyl-2-oxopentanoate in the plastid. 3-isopropylmalate dehydrogenase (EC 1.1.1.85), encoded by G_Thaps3a_5293 [Thaps3a_5293]. KEGG: R04426
BIOCYC: 3-ISOPROPYLMALDEHYDROG-RXN
MNXR: MNXR3132
- 2-Oxoglutarate + L-Leucine <=> L-Glutamate + 4-Methyl-2-oxopentanoate in the plastid. L-Leucine:2-oxoglutarate aminotransferase (EC 2.6.1.42), encoded by G_Thaps3a_21813 [Thaps3a_21813]. KEGG: R01090
BIOCYC: BRANCHED-CHAINAMINOTRANSFERLEU-RXN
MNXR: MNXR31792
- H+ + 2 Pyruvate => CO2 + (S)-2-Acetolactate in the plastid. 2-acetolactate pyruvate-lyase (carboxylating) (EC 2.2.1.6), encoded by G_Thaps3a_23175 [Thaps3a_23175] or G_Thaps3a_23131 [Thaps3a_23131]. KEGG: R00006
MNXR: MNXR392
- H+ + NADPH + (S)-2-Acetolactate => (R)-2,3-Dihydroxy-3-methylbutanoate + NADP+ in the plastid. 2,3-Dihydroxy-3-methylbutanoate:NADP+ oxidoreductase (isomerizing) (EC 1.1.1.86), encoded by G_Thaps3a_23228 [Thaps3a_23228]. KEGG: R03051
MNXR: MNXR3145
- (R)-2,3-Dihydroxy-3-methylbutanoate => H2O + 3-Methyl-2-oxobutanoic acid in the plastid. 2,3-dihydroxyisovalerate dehydratase (EC 4.2.1.9), encoded by G_Thaps3a_27997 [Thaps3a_27997]. KEGG: R01209
MNXR: MNXR1535
- H+ + 2 Pyruvate => CO2 + (S)-2-Acetolactate in the cytosol. 2-acetolactate pyruvate-lyase (carboxylating) (EC 2.2.1.6), encoded by G_Thaps3a_266481 [Thaps3a_266481] or G_Thaps3a_264767 [Thaps3a_264767]. KEGG: R00006
MNXR: MNXR392
- H+ + Pyruvate + 2-Oxobutanoate => CO2 + (S)-2-Aceto-2-hydroxybutanoate in the plastid. pyruvate:2-oxobutanoate acetaldehydetransferase (decarboxylating) (EC 2.2.1.6), encoded by G_Thaps3a_23175 [Thaps3a_23175]. KEGG: R08648
BIOCYC: ACETOOHBUTSYN-RXN
MNXR: MNXR76182
- H+ + 3-Carboxy-4-methyl-2-oxopentanoate => CO2 + 4-Methyl-2-oxopentanoate in the mitochondria. Isopropyl-3-oxosuccinate degredation (spontaneous), no gene assigned. KEGG: R01652
MNXR: MNXR3962
BIOCYC: RXN-7800
- 2-Oxoglutarate + L-Leucine <=> L-Glutamate + 4-Methyl-2-oxopentanoate in the mitochondria. L-Leucine:2-oxoglutarate aminotransferase (EC 2.6.1.42), encoded by G_Thaps3a_20816 [Thaps3a_20816] or G_Thaps3a_35186 [Thaps3a_35186]. KEGG: R01090
BIOCYC: BRANCHED-CHAINAMINOTRANSFERLEU-RXN
MNXR: MNXR31792
- 2-Oxoglutarate + L-Valine <=> L-Glutamate + 3-Methyl-2-oxobutanoic acid in the mitochondria. L-Valine:2-oxoglutarate aminotransferase (EC 2.6.1.42), encoded by G_Thaps3a_20816 [Thaps3a_20816] or G_Thaps3a_35186 [Thaps3a_35186]. KEGG: R01214
BIOCYC: BRANCHED-CHAINAMINOTRANSFERVAL-RXN
MNXR: MNXR32586
- L-Glutamate + (S)-3-Methyl-2-oxopentanoic acid <=> 2-Oxoglutarate + L-Isoleucine in the mitochondria. L-Isoleucine:2-oxoglutarate aminotransferase (EC 2.6.1.42), encoded by G_Thaps3a_20816 [Thaps3a_20816] or G_Thaps3a_35186 [Thaps3a_35186]. KEGG: R02199
BIOCYC: BRANCHED-CHAINAMINOTRANSFERILEU-RXN
MNXR: MNXR31743
- 2-Oxoglutarate + L-Valine <=> L-Glutamate + 3-Methyl-2-oxobutanoic acid in the cytosol. L-Valine:2-oxoglutarate aminotransferase (EC 2.6.1.42), encoded by G_Thaps3a_1401 [Thaps3a_1401]. KEGG: R01214
BIOCYC: BRANCHED-CHAINAMINOTRANSFERVAL-RXN
MNXR: MNXR32586
- L-Glutamate + (S)-3-Methyl-2-oxopentanoic acid <=> 2-Oxoglutarate + L-Isoleucine in the cytosol. L-Isoleucine:2-oxoglutarate aminotransferase (EC 2.6.1.42), encoded by G_Thaps3a_1401 [Thaps3a_1401]. KEGG: R02199
BIOCYC: BRANCHED-CHAINAMINOTRANSFERILEU-RXN
MNXR: MNXR31743
- 2-Oxoglutarate + L-Leucine <=> L-Glutamate + 4-Methyl-2-oxopentanoate in the cytosol. L-Leucine:2-oxoglutarate aminotransferase (EC 2.6.1.42), encoded by G_Thaps3a_1401 [Thaps3a_1401]. KEGG: R01090
BIOCYC: BRANCHED-CHAINAMINOTRANSFERLEU-RXN
MNXR: MNXR31792

Genes: G_Thaps3a_24447, G_Thaps3a_14147, G_Thaps3a_23228, G_Thaps3a_20928, G_Thaps3a_21813, G_Thaps3a_20816, G_Thaps3a_35186, G_Thaps3a_1401, G_Thaps3a_27997, G_Thaps3a_25310, G_Thaps3a_23175, G_Thaps3a_23131, G_Thaps3a_266481, G_Thaps3a_264767, G_Thaps3a_5293

Subsystem: Amino acid metabolism: Valine, Leucine and Isoleucine biosynthesis